Reactions with no subsystem in an organism or community that the file does not name
Subsystem of GCA_003086385 (mjrimon/Sulfolobus-panGEM), a genome-scale metabolic model of an organism or community that the file does not name. It holds 75 reactions and 1 gene.

- H2O [cytosol] + ATP [cytosol] + Na+ [cytosol] + K+ [extracellular space] → H+ [cytosol] + Phosphate [cytosol] + ADP [cytosol] + Na+ [extracellular space] + K+ [cytosol]. Na+/K+-exchanging ATPase, encoded by gp_WP_011278590_1.
- GTP + 3-Phosphoglycerate ⇌ GDP + 1,3-Bisphospho-D-glycerate in the cytosol. GTP:3-phospho-D-glycerate 1-phosphotransferase (EC 2.7.2.10), no gene assigned.
- NADP + S-Dihydroorotate ⇌ H+ + NADPH + Orotate in the cytosol. (S)-dihydroorotate:NADP+ oxidoreductase (EC 1.3.1.15), no gene assigned.
- H2O + NADP + L-Aspartate ⇌ H+ + NH3 + Oxaloacetate + NADPH in the cytosol. L-aspartate:NADP+ oxidoreductase (deaminating) (EC 1.4.1.21), no gene assigned.
- H+ + NADH + 2-C-methyl-D-erythritol2-4-cyclodiphosphate → H2O + NAD + 1-Hydroxy-2-methyl-2-butenyl 4-diphosphate in the cytosol. 2C-methyl-D-erythritol 2,4 cyclodiphosphate dehydratase, no gene assigned.
- CoA + 2-Oxobutyrate + 2 Oxidizedferredoxin → H+ + CO2 + Propionyl-CoA + 2 Reducedferredoxin in the cytosol. 2-oxobutanoate:ferredoxin 2-oxidoreductase (CoA-propionylating) (EC 1.2.7.7), no gene assigned.
- H2O + ribose-5-phosphate ⇌ Phosphate + D-Ribose in the cytosol. ribose 5-phosphate phosphatase, no gene assigned.
- CTP + L-Cysteine + 4-phosphopantothenate → H+ + Phosphate + CDP + (R)-4'-Phosphopantothenoyl-L-cysteine in the cytosol. phosphopantothenate-cysteine ligase, no gene assigned.
- H+ + AMP + Triphosphate ⇌ PPi + ADP in the cytosol. adenylate kinase (Inorganic triphosphate), no gene assigned.
- H2O + 2 ATP + 2 L-Glutamine + Cobyrinate → H+ + PPi + 2 L-Glutamate + 2 ADP + Cob(II)yrinate diamide in the cytosol. Cob(II)yrinate a,c-diamide synthase (glutamine-hydrolysing), no gene assigned.
- 24.3315 H2O + 30.2005 ATP + 0.00206377 NAD + 0.000938079 AMP + 4.69039e-05 CoA + 9.38079e-05 NADH + 9.38079e-05 Acetyl-CoA + 0.36112 L-Glutamine + 0.36112 L-Glutamate + 0.370191 L-Alanine + 0.566341 Glycine + 0.146995 CTP + 0.15872 UTP + 0.222795 L-Proline + 9.38079e-05 NADP + 0.000375231 NADPH + 0.153632 L-Tyrosine + 0.236855 GTP + 0.113382 L-Histidine + 9.38079e-05 Tetrahydrofolate + 0.205221 L-Aspartate + 0.0254954 dCTP + 0.480738 L-Leucine + 0.425748 L-Valine + 0.25851 L-Threonine + 0.374159 L-Isoleucine + 0.157033 L-Methionine + 0.26758 L-Arginine + 0.447857 L-Lysine + 0.299894 L-Serine + 4.69039e-05 Succinyl-CoA + 0.0788002 L-Cysteine + 0.039251 dATP + 0.039251 TTP + 0.0254954 dGTP + 0.205221 L-Asparagine + 0.24377 L-Phenylalanine + 0.0753987 L-Tryptophan + 0.0245777 Putrescine + 0.000750463 Coenzyme F420-2 + 0.0193244 CoM + 0.000469039 HTP + 0.00187616 Factor F430 + 0.00440897 Homospermidine + 2.3452e-05 coenzyme F390 (adenosine) + 2.3452e-05 coenzyme F390 (guanosine) + 0.0221387 tetrahydrosarcinapterin + 0.00440897 Coalpha-[alpha-(5-hydroxybenzimidazolyl)]-Cobeta-adenosylcobamide + 0.00244823 2-O-(3’-hydroxy)phytanyl-3-O-phytanyl-sn-glycero-l-phosphoethanolamine + 0.0091582 2-O-(3’-hydroxy)phytanyl-3-O-phytanyl-sn-glycerol-1-phospho-3’’-sn-glycerol + 0.0122412 2-O-(3'-hydroxyl)phytanyl-3-O-phytanyl-sn-glycero-1-phospho-myo-inositol + 0.0104277 2-O-(3’-hydroxy)phytanyl-3-O-phytanyl-sn-glycero-l-phosphoserine + 0.000634726 2,3-O-phytanyl-sn-glycero-1-phosphoethanolamine + 0.000634726 2,3-di-O-phytanyl-sn-glycerol-1-phospho-3’-sn-glycerol + 0.00244823 2,3-O-phytanyl-sn-glycero-1-phospho-myo-inositol + 0.00117878 2,3-O-phytanyl-sn-glycero-1-phosphoserine + 0.0146894 glucosaminyl archaetidyl-myo-inositol + 0.00120667 Glycogen → 30 H+ + 0.868838 PPi + 30 Phosphate + 29.9981 ADP + Biomass in the cytosol. Archaeal biomass reaction, no gene assigned.
- L-Glutamate + GTP + H4MPT → H+ + Phosphate + tetrahydrosarcinapterin + GDP in the cytosol. tetrahydromethanopterin glutamate lyase (GTP), no gene assigned.
- NADH + 2 Cob(II)yrinate diamide → H+ + NAD + 2 Cob(I)yrinate diamide in the cytosol. cob(II)yrinic acid a,c-diamide reductase, no gene assigned.
- H2O + 2 NADP + p-hydroxyphenylpyruvate + 4--1-D-Ribitylamino-5-aminouracil → 2 H+ + NH3 + 2 NADPH + Oxalate + 7,8-didemethyl-8-hydroxy-5-deazariboflavin in the cytosol. 7,8-didemethyl-8-hydroxy-5-deazariboflavin synthetase, no gene assigned.
- 5-diphosphomevalonate → CO2 + methyl-3-hydroxyl diphosphate in the cytosol. diphosphomevalonate decarboxylase 2, no gene assigned.
- Isopentenyldiphosphate + methyl-3-hydroxyl diphosphate → H+ + PPi + 3-hydroxy-geranyl diphsophate in the cytosol. dimethylallyltranstransferase (3-hydroxy), no gene assigned.
- Isopentenyldiphosphate + 3-hydroxy-geranyl diphsophate → H+ + PPi + 3-hydroxy-farnesyl diphosphate in the cytosol. geranyltranstransferase (3-hydroxy), no gene assigned.
- Isopentenyldiphosphate + 3-hydroxy-farnesyl diphosphate → H+ + PPi + 3-hydroxy-geranylgeranyl diphosphate in the cytosol. farnesyltranstransferase (3-hyroxy), no gene assigned.
- (S)-3-O-geranylgeranylglyceryl phosphate + 3-hydroxy-geranylgeranyl diphosphate → PPi + 2-O-(3’-hydroxy)geranyl-3-O-geranyl-sn-glycerol in the cytosol. 2-O-(3’-hydroxy)geranyl-3-O-geranyl-sn-glycerol synthase (EC 2.5.1.42), no gene assigned.
- CTP + 2-O-(3’-hydroxy)geranyl-3-O-geranyl-sn-glycerol → PPi + CDP-2-O-(3’-hydroxy)geranyl-3-O-geranyl-sn-glycerol in the cytosol. CDP-2-O-(3'-hydroxy)geranyl-3-O-geranyl-sn-glycerol synthase, no gene assigned.
- Glycerol-3-phosphate + CDP-2-O-(3’-hydroxy)geranyl-3-O-geranyl-sn-glycerol → H+ + CMP + 2-O-(3'-hydroxy)geranyl-3-O-geranyl-sn-glycerol-1-phospho-3’-sn-glycerol phosphate in the cytosol. CDP-alcohol phosphatidyltransferase (glycerol 1-phosphate) (hydroxy), no gene assigned.
- H2O + 2-O-(3'-hydroxy)geranyl-3-O-geranyl-sn-glycerol-1-phospho-3’-sn-glycerol phosphate → Phosphate + 2-O-(3'-hydroxy)geranyl-3-O-geranyl-sn-glycerol-1-phospho-3’-sn-glycerol in the cytosol. digeranyl-sn-glycerol-1-phospho-3'-sn-glycerol phosphatase (hydroxy), no gene assigned.
- 7 H+ + 7 NADPH + 2-O-(3'-hydroxy)geranyl-3-O-geranyl-sn-glycerol-1-phospho-3’-sn-glycerol ⇌ 7 NADP + 2-O-(3’-hydroxy)phytanyl-3-O-phytanyl-sn-glycerol-1-phospho-3’’-sn-glycerol in the cytosol. hydroxyarchaetidylglycerol hydrogenase, no gene assigned.
- L-Serine + CDP-2-O-(3’-hydroxy)geranyl-3-O-geranyl-sn-glycerol → H+ + CMP + 2-O-(3’-hydroxy)geranyl-3-O-geranyl-sn-glyceroserine in the cytosol. CDP-2-O-(3'-hydroxy)geranyl-3-O-geranyl-sn-glyceroserine O-archaetidyltransferase, no gene assigned.
- 7 H+ + 7 NADPH + 2-O-(3’-hydroxy)geranyl-3-O-geranyl-sn-glyceroserine ⇌ 7 NADP + 2-O-(3’-hydroxy)phytanyl-3-O-phytanyl-sn-glycero-l-phosphoserine in the cytosol. hydroxyarchaetidylserine hydrogenase, no gene assigned.
- H+ + 2-O-(3’-hydroxy)phytanyl-3-O-phytanyl-sn-glycero-l-phosphoserine → CO2 + 2-O-(3’-hydroxy)phytanyl-3-O-phytanyl-sn-glycero-l-phosphoethanolamine in the cytosol. hydroxyarchaetidylserine decarboxylase (EC 4.1.1.65), no gene assigned.
- L-Inositol + CDP-2-O-(3’-hydroxy)geranyl-3-O-geranyl-sn-glycerol → H+ + CMP + 2-O-(3'hydroxy)geranyl-3-O-geranyl-sn-glycero-1-phospho-myo-inositol in the cytosol. CDP-digeranyl-sn-glycero-myo-inositol 3-phosphatidyltransferase (3' hydroxy), no gene assigned.
- 7 H+ + 7 NADPH + 2-O-(3'hydroxy)geranyl-3-O-geranyl-sn-glycero-1-phospho-myo-inositol ⇌ 7 NADP + 2-O-(3'-hydroxyl)phytanyl-3-O-phytanyl-sn-glycero-1-phospho-myo-inositol in the cytosol. hydroxyarchaetidylinositol hydrogenase, no gene assigned.
- Glycerol-3-phosphate + Geranylgeranyl diphosphate → H+ + PPi + (S)-3-O-geranylgeranylglyceryl phosphate in the cytosol. geranylgeranylglyceryl phosphate synthase (EC 2.5.1.41), no gene assigned.
- Geranylgeranyl diphosphate + (S)-3-O-geranylgeranylglyceryl phosphate → H+ + PPi + digeranylgeranylglyceryl phosphate in the cytosol. digeranylgeranylglyceryl phosphate synthase, no gene assigned.
- CTP + digeranylgeranylglyceryl phosphate → PPi + CDP-2,3-digeranylgeranyl-sn-glycerol in the cytosol. CDP-2,3-di-O-geranylgeranyl-sn-glycerol synthase (EC 2.7.7.67), no gene assigned.
- Glycerol-3-phosphate + CDP-2,3-digeranylgeranyl-sn-glycerol → H+ + CMP + 2,3-di-O-geranyl-sn-glycerol-1-phospho-3’-sn-glycerol phosphate in the cytosol. CDP-alcohol phosphatidyltransferase (glycerol 1-phosphate), no gene assigned.
- H2O + 2,3-di-O-geranyl-sn-glycerol-1-phospho-3’-sn-glycerol phosphate → Phosphate + 2,3-di-O-geranyl-sn-glycerol-1-phospho-3’-sn-glycerol in the cytosol. digeranyl-sn-glycerol-1-phospho-3'-sn-glycerol phosphatase, no gene assigned.
- 8 H+ + 8 NADPH + 2,3-di-O-geranyl-sn-glycerol-1-phospho-3’-sn-glycerol ⇌ 8 NADP + 2,3-di-O-phytanyl-sn-glycerol-1-phospho-3’-sn-glycerol in the cytosol. archaetidylglycerol hydrogenase, no gene assigned.
- L-Serine + CDP-2,3-digeranylgeranyl-sn-glycerol → H+ + CMP + 2,3-di-O-geranylgeranyl-sn-glyceroserine in the cytosol. CDP-2,3-di-O-geranylgeranyl-sn-glyceroserine O-archaetidyltransferase, no gene assigned.
- 8 H+ + 8 NADPH + 2,3-di-O-geranylgeranyl-sn-glyceroserine ⇌ 8 NADP + 2,3-O-phytanyl-sn-glycero-1-phosphoserine in the cytosol. archaetidylserine hydrogenase, no gene assigned.
- L-Inositol + CDP-2,3-digeranylgeranyl-sn-glycerol → H+ + CMP + 2,3-di-O-geranyl-sn-glycero-1-phospho-myo-inositol in the cytosol. CDP-digeranyl-sn-glycero-myo-inositol 3-phosphatidyltransferase, no gene assigned.
- 8 H+ + 8 NADPH + 2,3-di-O-geranyl-sn-glycero-1-phospho-myo-inositol ⇌ 8 NADP + 2,3-O-phytanyl-sn-glycero-1-phospho-myo-inositol in the cytosol. archaetidylinositol hydrogenase, no gene assigned.
- 2,3-O-phytanyl-sn-glycero-1-phospho-myo-inositol + UDP-N-acetylglucosamine → UDP + N-Acetyl-D-glucosaminyl archaetidylinositol in the cytosol. archaeatidylinositol N-acetylglucosaminyltransferase, no gene assigned.
- H2O + N-Acetyl-D-glucosaminyl archaetidylinositol → Acetate + glucosaminyl archaetidyl-myo-inositol in the cytosol. N-acetylglucosaminylarchaeatidylinositol deacetylase, no gene assigned.
- Nicotinate ribonucleotide + 5-hydroxybenzimidazole → H+ + Niacin + N1-(5-Phospho-alpha-D-ribosyl)-5-hydroxybenzimidazole in the cytosol. Nicotinate-nucleotide 5-hydroxybenzimidazole phosphoribosyltransferase, no gene assigned.
- H+ + NADH + 2-(sulfomethyl)thiazolidine-4-carboxylic acid ⇌ NAD + sulfoethylcysteine in the cytosol. sulfoethylcysteine synthase, no gene assigned.
- NAD + (-)threo-iso(homo)2citrate → NADH + CO2 + 2-oxoheptanedioic acid in the cytosol. threo-iso(homo)2citrate dehydrogenase, no gene assigned.
- H2O + Acetyl-CoA + 2-oxoheptanedioic acid → H+ + CoA + (R)-(homo)3citrate in the cytosol. alpha-ketopimelate:CoA ligase, no gene assigned.
- NAD + (-)threo-iso(homo)3citrate → NADH + CO2 + 2-oxooctanedioic acid in the cytosol. threo-iso(homo)3citrate dehydrogenase, no gene assigned.
- H+ + 2-oxooctanedioic acid → CO2 + 7-oxoheptanoic acid in the cytosol. alpha-ketosubmerate decarboxylase, no gene assigned.
- H+ + NADH + L-Cysteine + 7-oxoheptanoic acid ⇌ NAD + L-Serine + 7-mercaptoheptanoic acid in the cytosol. 7-mercaptoheptanoate synthase, no gene assigned.
- L-Glutamine + Chorismate → H+ + Pyruvate + L-Glutamate + ABEE in the cytosol. para-aminobenzoate synthetase component II, no gene assigned.
- ABEE + 2-amino-6-(hydroxymethyl)-7,8-dihydropteridin-4-ol ⇌ H2O + Dihydropteroate in the cytosol. Dihydropteroate synthase, no gene assigned.
- H+ + H2O + FAD + Dimethylglycine ⇌ Sarcosine + Formaldehyde + FADH2 in the cytosol. dimethylglycine dehydrogenase (EC 1.5.99.2), no gene assigned.
- H+ + Sarcosine + Phosphate + trdrd → H2O + Acetylphosphate + trdox + Methanamine in the cytosol. acetyl-phosphate methylamine:thioredoxin disulfide oxidoreductase(N-methylglycine-forming) (EC 1.21.4.3), no gene assigned.
- H2O + Acetylphosphate + trdox + (CH3)3N ⇌ H+ + Phosphate + BET + trdrd in the cytosol. acetyl-phosphate trimethylamine:thioredoxin disulfide oxidoreductase(N,N,N-trimethylglycine-forming) (EC 1.21.4.4), no gene assigned.
- Dihydroneopterin ⇌ Glycolaldehyde + 2-amino-6-(hydroxymethyl)-7,8-dihydropteridin-4-ol in the cytosol. Dihydroneopterin aldolase, no gene assigned.
- H2O + D-Glucosamine1-phosphate ⇌ NH3 + D-fructose-6-phosphate in the cytosol. Glucosamine-6-phosphate deaminase, no gene assigned.
- PPi + D-fructose-6-phosphate → H+ + Phosphate + D-fructose-1,6-bisphosphate in the cytosol. diphosphate:D-fructose-6-phosphate 1-phosphotransferase (EC 2.7.1.90), no gene assigned.
- NADP + Precorrin 2 ⇌ 2 H+ + NADPH + Sirohydrochlorin in the cytosol. sirohydrochlorin dehydrogenase, no gene assigned.
- H+ + ATP + alpha-D-Ribose 5-phosphate → ADP + Ribose 1,5-bisphosphate in the cytosol. ATP:D-ribose-5-phosphate 1-phosphotransferase (EC 2.7.1.18), no gene assigned.
- H2O + D-glucose-6-phosphate → Phosphate + L-Inositol in the cytosol. myo-Inositol Synthesis (EC 3.1.3.25, 5.5.1.4), no gene assigned.
- 5-Deoxyribose-1-phosphate ⇌ 5-deoxy-D-ribulose-1-phosphate-c0 in the cytosol. S-methyl-5-thioribose-1-phosphate isomerase, no gene assigned.
- 5-deoxy-D-ribulose-1-phosphate-c0 ⇌ Glycerone-phosphate + Acetaldehyde in the cytosol. 5-deoxyribulose-1-phosphate aldolase, no gene assigned.
- Glycerone-phosphate + FAD + L-Aspartate → 2 H2O + Phosphate + FADH2 + Quinolinate in the cytosol. L-aspartate oxidase, no gene assigned.
- 2 NADH + Crotonyl-CoA + 2 Oxidizedferredoxin → 2 NAD + Butyryl-CoA + 2 Reducedferredoxin in the cytosol. Butyryl-CoA dehydrogenase (Etf complex), no gene assigned.
- H2O + NAD + FAD + Butyryl-CoA → NADH + FADH2 + Acetoacetyl-CoA in the cytosol. fatty acid oxidation (Butanoyl-CoA ), no gene assigned.
- H+ + ATP + Formate → H2O + CO2 + dATP in the cytosol. Anaerobic Adenosine desoxribonucleotide-triphosphate reductase, no gene assigned.
- H+ + CTP + Formate → H2O + CO2 + dCTP in the cytosol. Anaerobic Cytosine desoxribonucleotide-triphosphate reductase, no gene assigned.
- H+ + GTP + Formate → H2O + CO2 + dGTP in the cytosol. Anaerobic Guanine desoxribonucleotide-triphosphate reductase, no gene assigned.
- NADH + Acrylyl-CoA → NAD + Propionyl-CoA in the cytosol. acryloyl-CoA reductase, no gene assigned.
- ATP + L-Lactate → H+ + ADP + (2S)-2-(phosphonatooxy)propanoate in the cytosol. L-lactate kinase, no gene assigned.
- H2O + [1-(2-amino-7-methyl-4-oxo-7,8-dihydro-3H-pteridin-6-yl)]ethyl-(4-aminophenyl)-1-deoxy-D-ribitol 5'-phosphate-c0 → Phosphate + [1-(2-amino-7-methyl-4-oxo-7,8-dihydro-3H-pteridin-6-yl)]ethyl-(4-aminophenyl)-1-deoxy-D-ribitol-c0 in the cytosol. [1-(2-amino-7-methyl-4-oxo-7,8-dihydro-3H-pteridin-6-yl)]ethyl-(4-aminophenyl)-1-deoxy-D-ribitol 5'-phosphate phosphatase, no gene assigned.
- PRPP + [1-(2-amino-7-methyl-4-oxo-7,8-dihydro-3H-pteridin-6-yl)]ethyl-(4-aminophenyl)-1-deoxy-D-ribitol-c0 → H+ + PPi + [1-(2-amino-7-methyl-4-oxo-7,8-dihydro-3H-pteridin-6-yl)]ethyl-(4-aminophenyl)-1-deoxy-5-[1-alpha-D-ribofuranosyl 5-phosphate]-D-ribitol-c0 in the cytosol. [1-(2-amino-7-methyl-4-oxo-7,8-dihydro-3H-pteridin-6-yl)]ethyl-(4-aminophenyl)-1-deoxy-D-ribitol ribosyltransferase, no gene assigned.
- ATP + [1-(2-amino-7-methyl-4-oxo-7,8-dihydro-3H-pteridin-6-yl)]ethyl-(4-aminophenyl)-1-deoxy-5-[1-alpha-D-ribofuranosyl 5-phosphate]-D-ribitol-c0 → H+ + AMP + [1-(2-amino-7-methyl-4-oxo-7,8-dihydro-3H-pteridin-6-yl)]ethyl-(4-aminophenyl)-1-deoxy-5-[1-alpha-D-ribofuranosyl triphosphate]-D-ribitol-c0 in the cytosol. [1-(2-amino-7-methyl-4-oxo-7,8-dihydro-3H-pteridin-6-yl)]ethyl-(4-aminophenyl)-1-deoxy-5-[1-alpha-D-ribofuranosyl 5-phosphate]-D-ribitol dikinase, no gene assigned.
- H2O + 4 ATP + 4 Glucose-1-phosphate → 4 PPi + 4 ADP + glycogen(n-1) in the cytosol. rxn90051_c0, no gene assigned.
- D-Glucose + glycogen(n-1) → H2O + Glycogen in the cytosol. glucan 1,4-alpha-glucosidase, no gene assigned.
- 5-phosphomevalonate → H2O + trans-anhydromevalonate 5-phosphate-c0 in the cytosol. phosphomevalonate dehydratase, no gene assigned.
- H+ + trans-anhydromevalonate 5-phosphate-c0 → CO2 + Isopentenyl phosphate in the cytosol. anhydromevalonate phosphate decarboxylase (EC 4.1.1.33), no gene assigned.